FNEB6-bin-10_model_KBase_model (celawson87/reverseEcology): Lysine biosynthesis
Organism: an organism or community that the file does not name
7 reactions and 8 genes.
The model file names no subsystems; reactions are grouped by the subsystem or pathway that their identifiers have in BiGG, VMH, KEGG or MetaCyc, so a group may be only a fragment of its pathway.

1. N6-Acetyl-LL-2,6-diaminoheptanedioate amidohydrolase (rxn01972_c0), EC 3.5.1.47
   H2O + N-acetyl-LL-2,6-diaminopimelate <-> Acetate + LL-2,6-Diaminopimelate  (cytosol_0)
   Genes: FNEB6-bin-10.genome.CDS.11771 or FNEB6-bin-10.genome.CDS.7529 or FNEB6-bin-10.genome.CDS.11770

2. LL-2,6-Diaminoheptanedioate 2-epimerase (rxn01974_c0), EC 5.1.1.7
   LL-2,6-Diaminopimelate <-> meso-2,6-Diaminopimelate  (cytosol_0)
   Genes: FNEB6-bin-10.genome.CDS.10968

3. UDP N acetylmuramoyl L alanyl D glutamate L meso 2 6 diaminoheptanedioate gamma ligase ADP forming (rxn02011_c0), EC 6.3.2.13
   ATP + meso-2,6-Diaminopimelate + UDP-N-acetylmuramoyl-L-alanyl-D-glutamate -> ADP + Phosphate + H+ + UDP-N-acetylmuramoyl-L-alanyl-D-gamma-glutamyl-meso-2-6-diaminopimelate  (cytosol_0)
   Genes: FNEB6-bin-10.genome.CDS.8032

4. meso 2 6 diaminoheptanedioate carboxy lyase L lysine forming (rxn00313_c0), EC 4.1.1.20
   H+ + meso-2,6-Diaminopimelate -> CO2 + L-Lysine  (cytosol_0)
   Genes: FNEB6-bin-10.genome.CDS.12663

5. N-Succinyl-LL-2,6-diaminoheptanedioate amidohydrolase (rxn01973_c0), EC 3.5.1.18
   H2O + N-Succinyl-L-2,6-diaminopimelate <-> Succinate + LL-2,6-Diaminopimelate  (cytosol_0)
   Genes: FNEB6-bin-10.genome.CDS.9446

6. rxn03012 (rxn03012_c0), EC 3.5.99.-
   L-2-Amino-6-oxopimelate -> H2O + H+ + tetrahydrodipicolinate  (cytosol_0)
   Genes: unknown gene

7. Succinyl CoA 2 3 4 5 tetrahydropyridine 2 6 dicarboxylate N succinyltransferase (rxn03031_c0), EC 2.3.1.117
   CoA + N-Succinyl-L-2-amino-6-oxopimelate -> H2O + Succinyl-CoA + tetrahydrodipicolinate  (cytosol_0)
   Genes: ((FNEB6-bin-10.genome.CDS.9448)) or ((FNEB6-bin-10.genome.CDS.9448))